p_simiae_model_glucose_min (gestrellaa/p_simiae_modeling): superpathway of chorismate metabolism
Organism: an organism or community that the file does not name
4 reactions and 5 genes.
The model file names no subsystems; reactions are grouped by the subsystem or pathway that their identifiers have in BiGG, VMH, KEGG or MetaCyc, so a group may be only a fragment of its pathway.

- S-Adenosyl-L-methionine + 2-Octaprenyl-3-methyl-5-hydroxy-6-methoxy-1,4-benzoquinol <=> S-Adenosyl-homocysteine + H+ + Ubiquinol-8 in the cytosol. 5-demethylubiquinone-8 methyltransferase (EC 2.1.1.64), encoded by gene-AC1VVY_RS08975.
- S-Adenosyl-L-methionine + 2-Octaprenyl-6-methoxy-1,4-benzoquinol <=> S-Adenosyl-homocysteine + H+ + 2-Octaprenyl3-methyl-6-methoxy- 1,4-benzoquinol in the cytosol. 2-Octaprenyl-6-methoxy-benzoquinol methylase (EC 2.1.1.201), encoded by gene-AC1VVY_RS02770.
- H2O + GTP => Formate + H+ + 7,8-Dihydroneopterin 3'-triphosphate in the cytosol. GTP 7,8-8,9-dihydrolase (EC 3.5.4.16), encoded by (gene-AC1VVY_RS20290 and gene-AC1VVY_RS24425) or gene-AC1VVY_RS00635.
- 1-4-Dihydroxy-2-naphthoate + Farnesylfarnesylgeraniol => CO2 + PPi + 2-Demethylmenaquinol 8 in the cytosol. 1,4-dihydroxy-2-naphthoate octaprenyltransferase (EC 2.5.1.74), no gene assigned.